One subsystem of EMBL GEMs Mycobacterium icosiumassiliensis 8WA6, a genome-scale metabolic model of Mycobacterium icosiumassiliensis 8WA6: 117 reactions and 95 genes.
The model file names no subsystems; reactions are grouped by the subsystem or pathway that their identifiers have in BiGG, VMH, KEGG or MetaCyc, so a group may be only a fragment of its pathway.

reaction | equation | compartment | EC | gene rule | PMID
4-amino-4-deoxychorismate synthase | Chorismate + L-Glutamine -> 4-amino-4-deoxychorismate + L-Glutamate | cytosol | 2.6.1.85 | WP_067968049.1 and WP_067976819.1 | -
4-aminobenzoate synthase | 4-amino-4-deoxychorismate -> 4-Aminobenzoate + H+ + Pyruvate | cytosol | 4.1.3.38 | WP_067972867.1 | -
Dihydropteroate synthase | 4-Aminobenzoate + 6-hydroxymethyl-dihydropterin pyrophosphate -> Dihydropteroate + Diphosphate | cytosol | 2.5.1.15 | WP_067976479.1 or WP_096867574.1 | -
Dihydrofolate synthase | ATP + Dihydropteroate + L-Glutamate -> ADP + 7,8-Dihydrofolate + H+ + Phosphate | cytosol | 6.3.2.17 | WP_096867715.1 | -
Dihydrofolate reductase | 7,8-Dihydrofolate + H+ + NADPH <-> NADP+ + 5,6,7,8-Tetrahydrofolate | cytosol | 1.5.1.3 | WP_067972176.1 | -
1-deoxy-D-xylulose 5-phosphate synthase | Glyceraldehyde 3-phosphate + H+ + Pyruvate -> CO2 + 1-deoxy-D-xylulose 5-phosphate | cytosol | 2.2.1.7 | WP_067972551.1 | -
1-deoxy-D-xylulose reductoisomerase | 1-deoxy-D-xylulose 5-phosphate + H+ + NADPH -> 2-C-methyl-D-erythritol 4-phosphate + NADP+ | cytosol | 1.1.1.267 | WP_067971910.1 | -
2-C-methyl-D-erythritol 4-phosphate cytidylyltransferase | 2-C-methyl-D-erythritol 4-phosphate + CTP + H+ -> 4-(cytidine 5'-diphospho)-2-C-methyl-D-erythritol + Diphosphate | cytosol | 2.7.7.60 | WP_067976431.1 | -
4-(cytidine 5'-diphospho)-2-C-methyl-D-erythritol kinase | 4-(cytidine 5'-diphospho)-2-C-methyl-D-erythritol + ATP -> 2-phospho-4-(cytidine 5'-diphospho)-2-C-methyl-D-erythritol + ADP + H+ | cytosol | 2.7.1.148 | WP_096867449.1 | -
2-C-methyl-D-erythritol 2,4-cyclodiphosphate synthase | 2-phospho-4-(cytidine 5'-diphospho)-2-C-methyl-D-erythritol -> 2-C-methyl-D-erythritol 2,4-cyclodiphosphate + CMP | cytosol | 4.6.1.12 | WP_067976433.1 | -
2C-methyl-D-erythritol 2,4 cyclodiphosphate dehydratase | 2-C-methyl-D-erythritol 2,4-cyclodiphosphate + NADH -> 1-hydroxy-2-methyl-2-(E)-butenyl 4-diphosphate + H2O + NAD+ | cytosol | - | WP_067971554.1 or WP_067971915.1 | -
1-hydroxy-2-methyl-2-(E)-butenyl 4-diphosphate reductase (dmpp) | H+ + 1-hydroxy-2-methyl-2-(E)-butenyl 4-diphosphate + NADH -> Dimethylallyl diphosphate + H2O + NAD+ | cytosol | 1.17.1.2 | WP_067973651.1 or WP_096867724.1 | -
Dimethylallyltranstransferase | Dimethylallyl diphosphate + Isopentenyl diphosphate -> Geranyl diphosphate + Diphosphate | cytosol | 2.5.1.1 | WP_067974433.1 | -
Geranyltranstransferase | Geranyl diphosphate + Isopentenyl diphosphate -> Farnesyl diphosphate + Diphosphate | cytosol | 2.5.1.10 | WP_067974433.1 or WP_067975821.1 | -
Octaprenyl pyrophosphate synthase | Farnesyl diphosphate + 5 Isopentenyl diphosphate -> All-trans-Octaprenyl diphosphate + 5 Diphosphate | cytosol | 2.5.1.90 | WP_067974433.1 | -
1,4-dihydroxy-2-naphthoate octaprenyltransferase | 1,4-Dihydroxy-2-naphthoate + All-trans-Octaprenyl diphosphate -> 2-Demethylmenaquinone 8 + CO2 + H+ + Diphosphate | cytosol | - | WP_067966832.1 | -
S-adenosylmethione:2-demethylmenaquinone methyltransferase | 2-Demethylmenaquinone 8 + S-Adenosyl-L-methionine -> S-Adenosyl-L-homocysteine + H+ + Menaquinone 8 | cytosol | - | WP_067976952.1 or WP_096867565.1 | -
1-hydroxy-2-methyl-2-(E)-butenyl 4-diphosphate reductase (ipdp) | H+ + 1-hydroxy-2-methyl-2-(E)-butenyl 4-diphosphate + NADH -> H2O + Isopentenyl diphosphate + NAD+ | cytosol | 1.17.1.2 | WP_067973651.1 or WP_096867724.1 | -
Pyridoxine 5'-phosphate synthase | 1-deoxy-D-xylulose 5-phosphate + NAD+ + O-Phospho-4-hydroxy-L-threonine -> CO2 + H+ + 2 H2O + NADH + Pyridoxine 5'-phosphate + Phosphate | cytosol | - | - | -
Pyridoxine 5'-phosphate oxidase | O2 + Pyridoxine 5'-phosphate -> Hydrogen peroxide + Pyridoxal 5'-phosphate | cytosol | 1.4.3.5 | WP_067967334.1 or WP_067970123.1 or WP_078058709.1 | -
Alanine transaminase | L-Alanine + Pyridoxal 5'-phosphate -> Pyridoxamine 5'-phosphate + Pyruvate | cytosol | - | - | -
Hypothetical enyme | H2O + Pyridoxamine 5'-phosphate -> Phosphate + Pyridoxamine | cytosol | 3.1.3.74 | - | -
Pyridoxal 5-phosphate phosphatase | H2O + Pyridoxal 5'-phosphate -> Phosphate + Pyridoxal | cytosol | 3.1.3.74 | WP_067977009.1 | -
Pyridoxal kinase | ATP + Pyridoxal -> ADP + H+ + Pyridoxal 5'-phosphate | cytosol | 2.7.1.35 | - | -
Pyridoxine 5-phosphate phosphatase | H2O + Pyridoxine 5'-phosphate -> Phosphate + Pyridoxine | cytosol | 3.1.3.74 | WP_067977009.1 | -
Thiazole phosphate synthesis | ATP + L-Cysteine + 1-deoxy-D-xylulose 5-phosphate + L-Tyrosine -> 4-Methyl-5-(2-phosphoethyl)-thiazole + L-Alanine + AMP + CO2 + H+ + H2O + Diphosphate + 4-Hydroxy-benzyl alcohol | cytosol | - | WP_078058382.1 | -
Thiamine-phosphate diphosphorylase | 2-Methyl-4-amino-5-hydroxymethylpyrimidine diphosphate + 4-Methyl-5-(2-phosphoethyl)-thiazole + H+ -> Diphosphate + Thiamin monophosphate | cytosol | 2.5.1.3 | WP_067966441.1 | -
Thiamine-phosphate kinase | ATP + Thiamin monophosphate -> ADP + Thiamine diphosphate | cytosol | 2.7.4.16 | - | -
2-oxoglutarate decarboxylase | 2-Oxoglutarate + H+ + Thiamine diphosphate -> CO2 + Succinate semialdehyde-thiamin diphosphate anion | cytosol | 4.1.1.71 | WP_067966902.1 | -
2-succinyl-6-hydroxy-2,4-cyclohexadiene 1-carboxylate synthase | Isochorismate + Succinate semialdehyde-thiamin diphosphate anion -> 2-Succinyl-6-hydroxy-2,4-cyclohexadiene-1-carboxylate + Pyruvate + Thiamine diphosphate | cytosol | - | WP_067966902.1 | -
O-succinylbenzoate-CoA synthase | 2-Succinyl-6-hydroxy-2,4-cyclohexadiene-1-carboxylate -> H2O + O-Succinylbenzoate | cytosol | 4.2.1.113 | WP_067966892.1 | -
O-succinylbenzoate-CoA ligase | ATP + CoA + O-Succinylbenzoate -> AMP + Diphosphate + O-Succinylbenzoyl-CoA | cytosol | 6.2.1.26 | WP_067966849.1 or WP_067967455.1 | -
Naphthoate synthase | O-Succinylbenzoyl-CoA -> CoA + 1,4-Dihydroxy-2-naphthoate | cytosol | 4.1.3.36 | WP_067966873.1 or WP_067970760.1 | -
Gamma-glutamylcysteine synthetase | ATP + L-Cysteine + L-Glutamate -> ADP + Gamma-L-Glutamyl-L-cysteine + H+ + Phosphate | cytosol | 6.3.2.2 | WP_067976613.1 | -
Glutathione synthetase | ATP + Gamma-L-Glutamyl-L-cysteine + Glycine -> ADP + Reduced glutathione + H+ + Phosphate | cytosol | 6.3.2.3 | - | -
Glutathione oxidoreductase | Oxidized glutathione + H+ + NADPH <-> 2 Reduced glutathione + NADP+ | cytosol | 1.8.1.7 | WP_067971953.1 | -
Glutamyl-tRNA synthetase | ATP + L-Glutamate + TRNA (Glu) -> AMP + L-Glutamyl-tRNA(Glu) + Diphosphate | cytosol | 6.1.1.24 | - | -
Glutamyl-tRNA reductase | L-Glutamyl-tRNA(Glu) + H+ + NADPH -> L-Glutamate 1-semialdehyde + NADP+ + TRNA (Glu) | cytosol | 1.2.1.70 | WP_067969079.1 | -
Glutamate-1-semialdehyde aminotransferase | L-Glutamate 1-semialdehyde <-> 5-Amino-4-oxopentanoate | cytosol | 5.4.3.8 | WP_067966800.1 | -
Porphobilinogen synthase | 2 5-Amino-4-oxopentanoate -> H+ + 2 H2O + Porphobilinogen | cytosol | 4.2.1.24 | WP_067977127.1 | -
Hydroxymethylbilane synthase | H2O + 4 Porphobilinogen -> Hydroxymethylbilane + 4 Ammonium | cytosol | 4.3.1.8 | WP_067969082.1 | -
Uroporphyrinogen-III synthase | Hydroxymethylbilane -> H2O + Uroporphyrinogen III | cytosol | 4.2.1.75 | WP_067969085.1 | -
Uroporphyrinogen methyltransferase | 2 S-Adenosyl-L-methionine + Uroporphyrinogen III -> 2 S-Adenosyl-L-homocysteine + Dihydrosirohydrochlorin + H+ | cytosol | 2.1.1.107 | WP_067971959.1 | -
Sirohydrochlorin dehydrogenase (NAD) | Dihydrosirohydrochlorin + NAD+ -> H+ + NADH + Sirohydrochlorin | cytosol | 1.3.1.76 | WP_067971959.1 | -
Sirohydrochlorin ferrochelatase | Fe2+ + Sirohydrochlorin -> 3 H+ + Siroheme | cytosol | 4.99.1.4 | WP_067971959.1 | -
SHCHD3 | Dihydrosirohydrochlorin + NAD+ -> H+ + NADH + Sirohydrochlorin 2 | cytosol | - | WP_067971959.1 | -
Uroporphyrinogen decarboxylase (uroporphyrinogen III) | 4 H+ + Uroporphyrinogen III -> 4 CO2 + Coproporphyrinogen III | cytosol | 4.1.1.37 | WP_067972587.1 | -
Coproporphyrinogen oxidase (O2 required) | Coproporphyrinogen III + 2 H+ + O2 -> 2 CO2 + 2 H2O + Protoporphyrinogen IX | cytosol | 1.3.3.3 | WP_067971637.1 | -
Protoporphyrinogen oxidase (aerobic) | 1.5 O2 + Protoporphyrinogen IX -> 3 H2O + Protoporphyrin | cytosol | 1.3.3.4 | WP_067975155.1 or WP_078058640.1 | -
Ferrochelatase | Fe2+ + Protoporphyrin -> 2 H+ + Protoheme | cytosol | 4.99.1.1 | WP_067973145.1 | -
O-Phospho-4-hydroxy-L-threonine:2-oxoglutarate aminotransferase | L-Glutamate + 2-Oxo-3-hydroxy-4-phosphobutanoate <-> 2-Oxoglutarate + O-Phospho-4-hydroxy-L-threonine | cytosol | 2.6.1.52 | WP_067967327.1 | -
4-Hydroxy-L-threonine synthase | H2O + O-Phospho-4-hydroxy-L-threonine -> 4-Hydroxy-L-threonine + Phosphate | cytosol | 4.2.3.1 | WP_067975166.1 | -
4-Hydroxy-L-threonine kinase | 4-Hydroxy-L-threonine + ATP -> ADP + H+ + O-Phospho-4-hydroxy-L-threonine | cytosol | 2.7.1 | - | -
S-adenosylmethione:2-demthylmenaquinole methyltransferase (menaquinone 8) | 2-Demethylmenaquinol 8 + S-Adenosyl-L-methionine -> S-Adenosyl-L-homocysteine + H+ + Menaquinol 8 | cytosol | 2.1.1.163 | WP_067967104.1 or WP_067975958.1 or WP_096867565.1 | -
Aspartate 1-decarboxylase | L-Aspartate + H+ -> Beta-Alanine + CO2 | cytosol | 4.1.1.15 | WP_067976468.1 | -
Pantothenate synthase | Beta-Alanine + ATP + (R)-Pantoate -> AMP + H+ + (R)-Pantothenate + Diphosphate | cytosol | 6.3.2.1 | WP_067976469.1 | -
Pantothenate kinase | ATP + (R)-Pantothenate -> D-4'-Phosphopantothenate + ADP + H+ | cytosol | 2.7.1.33 | WP_067975728.1 or WP_067976466.1 | -
Phosphopantothenate-cysteine ligase | D-4'-Phosphopantothenate + CTP + L-Cysteine -> N-((R)-4-Phosphopantothenoyl)-L-cysteine + CMP + H+ + Diphosphate | cytosol | 6.3.2.5 | WP_067972947.1 | -
Phosphopantothenoylcysteine decarboxylase | N-((R)-4-Phosphopantothenoyl)-L-cysteine + H+ -> CO2 + Pantetheine 4'-phosphate | cytosol | 4.1.1.36 | WP_067972947.1 | -
Pantetheine-phosphate adenylyltransferase | ATP + H+ + Pantetheine 4'-phosphate -> Dephospho-CoA + Diphosphate | cytosol | 2.7.7.3 | - | -
Dephospho-CoA kinase | ATP + Dephospho-CoA -> ADP + CoA + H+ | cytosol | 2.7.1.24 | WP_067973568.1 | -
L-aspartate oxidase | L-Aspartate + Fumarate -> H+ + Iminoaspartate + Succinate | cytosol | 1.5.99 | WP_067973394.1 | -
Quinolinate synthase | Dihydroxyacetone phosphate + Iminoaspartate -> 2 H2O + Phosphate + Quinolinate | cytosol | 2.5.1.72 | WP_067973383.1 | -
Nicotinate-nucleotide diphosphorylase (carboxylating) | 2 H+ + 5-Phospho-alpha-D-ribose 1-diphosphate + Quinolinate -> CO2 + Nicotinate D-ribonucleotide + Diphosphate | cytosol | 2.4.2.19 | WP_096867535.1 | -
Biotin synthase (ala-L producing) | L-Cysteine + Dethiobiotin -> L-Alanine + Biotin + 2 H+ | cytosol | - | WP_096867533.1 | -
Biotin synthase | Dethiobiotin + 2 Sulfur <-> Biotin + Hydrogen sulfide | cytosol | 2.8.1.6 | WP_096867533.1 | -
Cobinamide adenyltransferase | ATP + Cobinamide + H+ <-> Adenosyl cobinamide + Inorganic triphosphate | cytosol | 2.5.1.17 | WP_067970399.1 | -
Cob(I)alamin adenosyltransferase | ATP + Cob(I)alamin + H+ <-> Adenosylcobalamin + Inorganic triphosphate | cytosol | 2.5.1.17 | WP_067970399.1 | -
Cobinamide adenyltransferase | ATP + Cobinamide + H2O -> Adenosyl cobinamide + Phosphate + Diphosphate | cytosol | - | - | -
Cob(I)alamin adenosyltransferase | ATP + Cob(I)alamin + H2O -> Adenosylcobalamin + Phosphate + Diphosphate | cytosol | 2.5.1.17 | - | -
Chorismate pyruvate lyase | Chorismate -> 4-Hydroxybenzoate + Pyruvate | cytosol | 4.1.3.40 | - | -
Cyclic pyranopterin monophosphate synthase | GTP + H2O -> Cyclic pyranopterin monophosphate + Diphosphate | cytosol | 4.1.99.18 | (WP_067967270.1 and WP_067969736.1) or (WP_067967270.1 and WP_096867441.1) | -
Molybdopterin synthase | Cyclic pyranopterin monophosphate + Cu2+ + 2 MoaD Protein with thiocarboxylate -> 5 H+ + 2 MoaD Protein with carboxylate + Molybdopterin | cytosol | - | - | -
Molybdopterin synthase sulfurylase | ATP + H+ + MoaD Protein with carboxylate -> MoaD Protein with bound AMP + Diphosphate | cytosol | - | - | -
MoaD sulfuration (nadh, assumed) | IscS with bound sulfur + MoaD Protein with bound AMP + NADH -> AMP + IscS sulfur acceptor protein + MoaD Protein with thiocarboxylate + NAD+ | cytosol | - | - | -
ISC Cysteine desulfuration | L-Cysteine + IscS sulfur acceptor protein -> L-Alanine + IscS with bound sulfur | cytosol | - | WP_067976606.1 or WP_078058581.1 | -
Molybdopterin adenylyltransferase | ATP + H+ + Molybdopterin -> Adenylated molybdopterin + Diphosphate | cytosol | 2.7.7.75 | WP_067967272.1 | -
Bis-molybdenum cofactor synthase | Molybdenum cofactor + Adenylated molybdopterin -> AMP + Bis-molybdenum cofactor + Cu2+ | cytosol | - | WP_067967999.1 | -
Bis-molybdopterin guanine dinucleotide synthase (single GDP) | Bis-molybdenum cofactor + GTP + H+ -> Bis-molybdopterin mono-guanine dinucleotide + Diphosphate | cytosol | - | - | -
Bis-molybdopterin guanine dinucleotide synthase | Bis-molybdopterin mono-guanine dinucleotide + GTP + H+ -> Bis-molybdopterin guanine dinucleotide + Diphosphate | cytosol | - | - | -
Molybdenum cofactor synthase | 2 H+ + Molybdate + Adenylated molybdopterin -> AMP + Cu2+ + H2O + Molybdenum cofactor | cytosol | - | WP_067967999.1 | -
3,4-Dihydroxy-2-butanone-4-phosphate synthase | D-Ribulose 5-phosphate -> 3,4-dihydroxy-2-butanone 4-phosphate + Formate + H+ | cytosol | 4.1.99.12 | - | -
Riboflavin synthase | 4-(1-D-Ribitylamino)-5-aminouracil + 3,4-dihydroxy-2-butanone 4-phosphate -> 6,7-Dimethyl-8-(1-D-ribityl)lumazine + 2 H2O + Phosphate | cytosol | 2.5.1.78 | WP_067973030.1 and WP_067973034.1 | -
Riboflavin synthase | 2 6,7-Dimethyl-8-(1-D-ribityl)lumazine -> 4-(1-D-Ribitylamino)-5-aminouracil + Riboflavin | cytosol | 2.5.1.9 | WP_067973030.1 and WP_067973034.1 | -
Riboflavin kinase | ATP + Riboflavin -> ADP + FMN + H+ | cytosol | 2.7.1.26 | WP_067972086.1 or WP_067974398.1 | -
FMN adenylyltransferase | ATP + FMN + H+ -> FAD + Diphosphate | cytosol | 2.7.7.2 | WP_067972086.1 | -
FMN reductase | FMN + H+ + NADH -> Reduced FMN + NAD+ | cytosol | 1.5.1.42 | WP_067968721.1 or WP_067974673.1 | -
Erythrose 4-phosphate dehydrogenase | D-Erythrose 4-phosphate + H2O + NAD+ <-> 4-Phospho-D-erythronate + 2 H+ + NADH | cytosol | 1.2.1.72 | - | -
Erythronate 4-phosphate (4per) dehydrogenase | 4-Phospho-D-erythronate + NAD+ <-> H+ + NADH + 2-Oxo-3-hydroxy-4-phosphobutanoate | cytosol | 1.1.1.290 | - | -
GTP cyclohydrolase I | GTP + H2O -> 2-Amino-4-hydroxy-6-(erythro-1,2,3-trihydroxypropyl)dihydropteridine triphosphate + Formate + H+ | cytosol | 3.5.4.16 | - | -
Dihydroneopterin triphosphate pyrophosphatase | 2-Amino-4-hydroxy-6-(erythro-1,2,3-trihydroxypropyl)dihydropteridine triphosphate + H2O -> Dihydroneopterin monophosphate + H+ + Diphosphate | cytosol | 3.6.1.67 | WP_067975535.1 or WP_067976277.1 | -
Dihydroneopterin monophosphate dephosphorylase | Dihydroneopterin monophosphate + H2O -> Dihydroneopterin + Phosphate | cytosol | 3.6.1.- | WP_067973969.1 or WP_067976277.1 or WP_078058865.1 | -
Dihydroneopterin aldolase reversible | Dihydroneopterin <-> 6-hydroxymethyl dihydropterin + Glycolaldehyde | cytosol | 4.1.2.25 | WP_067976478.1 | -
6-hydroxymethyl-dihydropterin pyrophosphokinase | 6-hydroxymethyl dihydropterin + ATP -> 6-hydroxymethyl-dihydropterin pyrophosphate + AMP + H+ | cytosol | 2.7.6.3 | - | -
GTP cyclohydrolase II (25drapp) | GTP + 3 H2O -> 2,5-Diamino-6-(ribosylamino)-4-(3H)-pyrimidinone 5'-phosphate + Formate + 2 H+ + Diphosphate | cytosol | 3.5.4.25 | - | -
Diaminohydroxyphosphoribosylaminopryrimidine deaminase (25drapp) | 2,5-Diamino-6-(ribosylamino)-4-(3H)-pyrimidinone 5'-phosphate + H+ + H2O -> 5-Amino-6-(5'-phosphoribosylamino)uracil + Ammonium | cytosol | 3.5.4.26 | WP_067973020.1 | -
5-amino-6-(5-phosphoribosylamino)uracil reductase | 5-Amino-6-(5'-phosphoribosylamino)uracil + H+ + NADPH -> 5-Amino-6-(5'-phosphoribitylamino)uracil + NADP+ | cytosol | 1.1.1.193 | WP_067972597.1 | -
Pyrimidine phosphatase | 5-Amino-6-(5'-phosphoribitylamino)uracil + H2O -> 4-(1-D-Ribitylamino)-5-aminouracil + Phosphate | cytosol | 3.1.3.- | - | -
GTP diphosphokinase | ATP + GTP -> AMP + Guanosine 3'-diphosphate 5'-triphosphate + H+ | cytosol | 2.7.6.5 | WP_067972749.1 | -
Guanosine 3'-diphosphate 5'-triphosphate 3'-diphosphatase | Guanosine 3'-diphosphate 5'-triphosphate + H2O -> GTP + Diphosphate | cytosol | 3.1.7.2 | WP_067977078.1 | -
Guanosine-5'-triphosphate,3'-diphosphate diphosphatase | Guanosine 3'-diphosphate 5'-triphosphate + H2O -> H+ + Phosphate + Guanosine 3',5'-bis(diphosphate) | cytosol | 3.6.1.40 | WP_067977112.1 | -
Guanosine-3',5'-bis(diphosphate) 3'-diphosphatase | H2O + Guanosine 3',5'-bis(diphosphate) -> GDP + Diphosphate | cytosol | 3.1.7.2 | WP_067977078.1 | -
Hydroxymethylpyrimidine kinase (ATP) | 4-Amino-5-hydroxymethyl-2-methylpyrimidine + ATP -> 4-Amino-2-methyl-5-phosphomethylpyrimidine + ADP + H+ | cytosol | 2.7.1.49 | WP_067966469.1 | -
Phosphomethylpyrimidine kinase | 4-Amino-2-methyl-5-phosphomethylpyrimidine + ATP -> 2-Methyl-4-amino-5-hydroxymethylpyrimidine diphosphate + ADP | cytosol | 2.7.4.7 | WP_067966469.1 | -
Isochorismate synthase | Chorismate <-> Isochorismate | cytosol | 5.4.4.2 | - | -
3-methyl-2-oxobutanoate hydroxymethyltransferase | 3-Methyl-2-oxobutanoate + H2O + 5,10-Methylenetetrahydrofolate -> 2-Dehydropantoate + 5,6,7,8-Tetrahydrofolate | cytosol | 2.1.2.11 | WP_067974079.1 | -
2-dehydropantoate 2-reductase | 2-Dehydropantoate + H+ + NADPH -> NADP+ + (R)-Pantoate | cytosol | 1.1.1.169 | WP_067974750.1 | -
NAD diphosphatase | H2O + NAD+ -> AMP + 2 H+ + NMN | cytosol | 3.6.1.9 | WP_067970807.1 or WP_067971269.1 | -
NMN nucleosidase | H2O + NMN -> H+ + Nicotinamide + Alpha-D-Ribose 5-phosphate | cytosol | 3.2.2.14 | - | -
Nicotinamidase | H2O + Nicotinamide -> Nicotinate + Ammonium | cytosol | 3.5.1.19 | WP_078058679.1 | -
Nicotinic acid mononucleotide pyrophosphorylase | ATP + H2O + Nicotinate + 5-Phospho-alpha-D-ribose 1-diphosphate -> ADP + Nicotinate D-ribonucleotide + Phosphate + Diphosphate | cytosol | 6.3.4.21 | WP_096867568.1 | -
NAD kinase | ATP + NAD+ -> ADP + H+ + NADP+ | cytosol | 2.7.1.23 | WP_067975988.1 | -
NAD nucleosidase | H2O + NAD+ -> ADPribose + H+ + Nicotinamide | cytosol | 3.5.1.- | - | -
NAD synthase (nh3) | ATP + Deamino-NAD+ + Ammonium -> AMP + H+ + NAD+ + Diphosphate | cytosol | 6.3.1.5 | WP_067971260.1 | -
Ribosylnicotinamide kinase | ATP + N Ribosylnicotinamide C11H15N2O5 -> ADP + H+ + NMN | cytosol | 2.7.1.22 | WP_067971390.1 | -
Iron-sulfur cluster damage (peroxide, spontaneous) | 2 [4Fe-4S] iron-sulfur cluster + 2 H+ + Hydrogen peroxide -> 2 [3Fe-4S] damaged iron-sulfur cluster + 2 Fe3+ + 2 H2O | cytosol | - | none (spontaneous) | -
Iron-sulfur cluster repair | [3Fe-4S] damaged iron-sulfur cluster + Fe2+ -> [4Fe-4S] iron-sulfur cluster | cytosol | - | WP_067973518.1 | -

Subsystem: Cofactor and Prosthetic Group Biosynthesis